Nucleotide metabolism - Legionella micdadei
KEGG pathway tmc01232
Organism: Legionella micdadei (Prokaryotes > Bacteria > other Gammaproteobacteria > Legionella)
Genes are placed on KEGG's reference pathway by orthology. The organism may not use every step.
Class: Pathway map

Deoxyribonucleotide biosynthesis, ADP/GDP/CDP/UDP => dATP/dGTP/dCTP/dUTP (module M00053, complete in this genome)
(1) ADP => dADP. dADP + Thioredoxin disulfide + H2O <=> Thioredoxin + ADP (R02017, EC 1.17.4.1). Catalysed by ribonucleoside-diphosphate reductase alpha chain: nrdA (LMI_1116); ribonucleoside-diphosphate reductase beta chain: nrdB (LMI_1115).
(2) dADP <=> dATP. ATP + dADP <=> ADP + dATP (R01137, EC 2.7.4.6). Catalysed by nucleoside-diphosphate kinase: ndk (LMI_1489).
(3) New starting compound: GDP => dGDP. dGDP + Thioredoxin disulfide + H2O <=> GDP + Thioredoxin (R02019, EC 1.17.4.1). Catalysed by ribonucleoside-diphosphate reductase alpha chain: nrdA; ribonucleoside-diphosphate reductase beta chain: nrdB.
(4) dGDP <=> dGTP. ATP + dGDP <=> ADP + dGTP (R01857, EC 2.7.4.6). Catalysed by nucleoside-diphosphate kinase: ndk.
(5) New starting compound: CDP => dCDP. dCDP + Thioredoxin disulfide + H2O <=> Thioredoxin + CDP (R02024, EC 1.17.4.1). Catalysed by ribonucleoside-diphosphate reductase alpha chain: nrdA; ribonucleoside-diphosphate reductase beta chain: nrdB.
(6) dCDP <=> dCTP. ATP + dCDP <=> ADP + dCTP (R02326, EC 2.7.4.6). Catalysed by nucleoside-diphosphate kinase: ndk.
(7) New starting compound: UDP <=> dUDP. dUDP + Thioredoxin disulfide + H2O <=> Thioredoxin + UDP (R02018, EC 1.17.4.1). Catalysed by ribonucleoside-diphosphate reductase alpha chain: nrdA; ribonucleoside-diphosphate reductase beta chain: nrdB.
(8) dUDP <=> dUTP. ATP + dUDP <=> ADP + dUTP (R02331, EC 2.7.4.6). Catalysed by nucleoside-diphosphate kinase: ndk.

Pyrimidine deoxyribonucleotide biosynthesis, UDP => dTTP (module M00938, complete in this genome)
(1) UDP <=> dUDP. Reaction R02018 (nrdA, nrdB), as in step 7 of module M00053.
(2) dUDP <=> dUTP. Reaction R02331 (ndk), as in step 8 of module M00053.
(3) dUTP => dUMP. dUTP + H2O <=> dUMP + Diphosphate (R02100, EC 3.6.1.23). Catalysed by dUTP diphosphatase: dut (LMI_0644).
(4) dUMP => dTMP. dUMP + 5,10-Methylenetetrahydrofolate <=> Dihydrofolate + dTMP (R02101, EC 2.1.1.45). Catalysed by thymidylate synthase: thyA (LMI_0129).
(5) dTMP => dTDP. ATP + dTMP <=> ADP + dTDP (R02094, EC 2.7.4.9). Catalysed by dTMP kinase: tmk (LMI_1729).
(6) dTDP <=> dTTP. ATP + dTDP <=> ADP + dTTP (R02093, EC 2.7.4.6). Catalysed by nucleoside-diphosphate kinase: ndk.

Guanine ribonucleotide biosynthesis, IMP => GDP,GTP (module M00050, complete in this genome)
(1) IMP => Xanthosine 5'-phosphate. IMP + NAD+ + H2O <=> Xanthosine 5'-phosphate + NADH + H+ (R01130, EC 1.1.1.205). Catalysed by IMP dehydrogenase: LMI_0172, guaB (LMI_1901).
(2) Xanthosine 5'-phosphate => GMP. ATP + Xanthosine 5'-phosphate + Ammonia <=> AMP + Diphosphate + GMP (R01230, EC 6.3.5.2). Catalysed by GMP synthase (glutamine-hydrolysing): guaA (LMI_1900). Alternatively: ATP + Xanthosine 5'-phosphate + L-Glutamine + H2O <=> AMP + Diphosphate + GMP + L-Glutamate (R01231, EC 6.3.5.2). Catalysed by GMP synthase (glutamine-hydrolysing): guaA.
(3) GMP <=> GDP. ATP + GMP <=> ADP + GDP (R00332, EC 2.7.4.8). Catalysed by guanylate kinase: gmk (LMI_2642).
(4) GDP <=> GTP. ATP + GDP <=> ADP + GTP (R00330, EC 2.7.4.6). Catalysed by nucleoside-diphosphate kinase: ndk.

Pyrimidine ribonucleotide biosynthesis, UMP => UDP/UTP,CDP/CTP (module M00052, complete in this genome)
(1) UMP <=> UDP. ATP + UMP <=> ADP + UDP (R00158, EC 2.7.4.22). Catalysed by uridylate kinase: pyrH (LMI_1893).
(2) UDP <=> UTP. ATP + UDP <=> ADP + UTP (R00156, EC 2.7.4.6). Catalysed by nucleoside-diphosphate kinase: ndk.
(3) UTP => CTP. ATP + UTP + Ammonia <=> ADP + Orthophosphate + CTP (R00571, EC 6.3.4.2). Catalysed by CTP synthase: pyrG (LMI_1951). Alternatively: ATP + UTP + L-Glutamine + H2O <=> ADP + Orthophosphate + CTP + L-Glutamate (R00573, EC 6.3.4.2). Catalysed by CTP synthase: pyrG.
(4) CTP <=> CDP. ATP + CDP <=> ADP + CTP (R00570, EC 2.7.4.6). Catalysed by nucleoside-diphosphate kinase: ndk.

Adenine ribonucleotide biosynthesis, IMP => ADP,ATP (module M00049, complete in this genome)
(1) IMP => N6-(1,2-Dicarboxyethyl)-AMP. GTP + IMP + L-Aspartate <=> GDP + Orthophosphate + N6-(1,2-Dicarboxyethyl)-AMP (R01135, EC 6.3.4.4). Catalysed by adenylosuccinate synthase: purA (LMI_0832).
(2) N6-(1,2-Dicarboxyethyl)-AMP => AMP. N6-(1,2-Dicarboxyethyl)-AMP <=> Fumarate + AMP (R01083, EC 4.3.2.2). Catalysed by adenylosuccinate lyase: purB (LMI_2088).
(3) AMP <=> ADP. ATP + AMP <=> 2 ADP (R00127, EC 2.7.4.3). Catalysed by adenylate kinase: adk (LMI_1819).
(4) ADP <=> ATP. ATP + NDP <=> ADP + Nucleoside triphosphate (R00331, EC 2.7.4.6). Catalysed by nucleoside-diphosphate kinase: ndk.

Adenine ribonucleotide degradation, AMP => Urate (module M00958, partly present)
(1) AMP => IMP. Reaction R00181. No gene is listed for this step.
(2) IMP => Inosine. IMP + H2O <=> Inosine + Orthophosphate (R01126, EC 3.1.3.5). Catalysed by 5'/3'-nucleotidase: surE (LMI_1356).
(3) From the substrate of step 1: AMP => Adenosine. AMP + H2O <=> Adenosine + Orthophosphate (R00183, EC 3.1.3.5). Catalysed by 5'/3'-nucleotidase: surE.
(4) Adenosine => Inosine. Adenosine + H2O <=> Inosine + Ammonia (R01560, EC 3.5.4.4). Catalysed by adenosine deaminase: add (LMI_0834), LMI_2762; purine-nucleoside/S-methyl-5'-thioadenosine phosphorylase / adenosine deaminase: LMI_1836.
(5) Inosine <=> Hypoxanthine. Inosine + Orthophosphate <=> Hypoxanthine + alpha-D-Ribose 1-phosphate (R01863, EC 2.4.2.1). Catalysed by purine-nucleoside phosphorylase: xapA (LMI_1795); purine-nucleoside/S-methyl-5'-thioadenosine phosphorylase / adenosine deaminase: LMI_1836.
(6) Hypoxanthine => Xanthine. Reaction R01768 or R01769. No gene is listed for this step.
(7) Xanthine => Urate. Reaction R02103 or R02107. No gene is listed for this step.

Guanine ribonucleotide degradation, GMP => Urate (module M00959, partly present)
(1) GMP => Guanosine. GMP + H2O <=> Guanosine + Orthophosphate (R01227, EC 3.1.3.5). Catalysed by 5'/3'-nucleotidase: surE.
(2) Guanosine <=> Guanine. Guanosine + Orthophosphate <=> Guanine + alpha-D-Ribose 1-phosphate (R02147, EC 2.4.2.1). Catalysed by purine-nucleoside phosphorylase: xapA; purine-nucleoside/S-methyl-5'-thioadenosine phosphorylase / adenosine deaminase: LMI_1836.
(3) Guanine => Xanthine. Reaction R01676. No gene is listed for this step.
(4) Xanthine => Urate. Reaction R02103 or R02107. No gene is listed for this step.

Further reactions
- Hypoxanthine => IMP. IMP + Diphosphate <=> Hypoxanthine + 5-Phospho-alpha-D-ribose 1-diphosphate (R01132, EC 2.4.2.8). Catalysed by hypoxanthine phosphoribosyltransferase: LMI_1523.
- dGTP => Deoxyguanosine. dGTP + H2O <=> Deoxyguanosine + Triphosphate (R01856, EC 3.1.5.1). Catalysed by dGTPase: LMI_2341.
- dGMP => Deoxyguanosine. dGMP + H2O <=> Deoxyguanosine + Orthophosphate (R01968, EC 3.1.3.5). Catalysed by 5'/3'-nucleotidase: surE.
- Deoxyguanosine <=> Guanine. Deoxyguanosine + Orthophosphate <=> Guanine + 2-Deoxy-D-ribose 1-phosphate (R01969, EC 2.4.2.1). Catalysed by purine-nucleoside phosphorylase: xapA.
- Guanine => GMP. GMP + Diphosphate <=> Guanine + 5-Phospho-alpha-D-ribose 1-diphosphate (R01229, EC 2.4.2.8). Catalysed by hypoxanthine phosphoribosyltransferase: LMI_1523.
- dGMP <=> dGDP. ATP + dGMP <=> ADP + dGDP (R02090, EC 2.7.4.8). Catalysed by guanylate kinase: gmk.
- Uracil => UMP. UMP + Diphosphate <=> Uracil + 5-Phospho-alpha-D-ribose 1-diphosphate (R00966, EC 2.4.2.9). Catalysed by uracil phosphoribosyltransferase: upp (LMI_2691).
- UMP => Uridine. UMP + H2O <=> Uridine + Orthophosphate (R00963, EC 3.1.3.5). Catalysed by 5'/3'-nucleotidase: surE.
- Uridine => UMP. ATP + Uridine <=> ADP + UMP (R00964, EC 2.7.1.48). Catalysed by uridine kinase: LMI_0577, udk (LMI_2618).
- Uridine => UMP. GTP + Uridine <=> GDP + UMP (R00968, EC 2.7.1.48). Catalysed by uridine kinase: LMI_0577, udk.
- CMP => Cytidine. CMP + H2O <=> Cytidine + Orthophosphate (R00511, EC 3.1.3.5). Catalysed by 5'/3'-nucleotidase: surE.
- Cytidine => CMP. ATP + Cytidine <=> ADP + CMP (R00513, EC 2.7.1.48). Catalysed by uridine kinase: LMI_0577, udk.
- CMP <=> CDP. ATP + CMP <=> ADP + CDP (R00512, EC 2.7.4.25). Catalysed by CMP/dCMP kinase: cmk (LMI_1809).
- Cytidine => CMP. GTP + Cytidine <=> GDP + CMP (R00517, EC 2.7.1.48). Catalysed by uridine kinase: LMI_0577, udk.
- Cytidine => Uridine. Cytidine + H2O <=> Uridine + Ammonia (R01878, EC 3.5.4.5). Catalysed by cytidine deaminase: cdd (LMI_1794).
- dUMP => dUDP. ATP + dUMP <=> ADP + dUDP (R02098, EC 2.7.4.9). Catalysed by dTMP kinase: tmk.
- dUMP => Deoxyuridine. dUMP + H2O <=> Deoxyuridine + Orthophosphate (R02102, EC 3.1.3.5). Catalysed by 5'/3'-nucleotidase: surE.
- dCMP => Deoxycytidine. dCMP + H2O <=> Deoxycytidine + Orthophosphate (R01664, EC 3.1.3.5). Catalysed by 5'/3'-nucleotidase: surE.
- dCMP <=> dCDP. ATP + dCMP <=> ADP + dCDP (R01665, EC 2.7.4.25). Catalysed by CMP/dCMP kinase: cmk.
- Deoxycytidine => Deoxyuridine. Deoxycytidine + H2O <=> Deoxyuridine + Ammonia (R02485, EC 3.5.4.5). Catalysed by cytidine deaminase: cdd.
- dCTP => dUTP. dCTP + H2O <=> dUTP + Ammonia (R02325, EC 3.5.4.13). Catalysed by dCTP deaminase: dcd (LMI_3051).
- dTMP => Thymidine. dTMP + H2O <=> Thymidine + Orthophosphate (R01569, EC 3.1.3.5). Catalysed by 5'/3'-nucleotidase: surE.
- Thymidine <=> Thymine. Thymidine + Orthophosphate <=> Thymine + 2-Deoxy-D-ribose 1-phosphate (R01570, EC 2.4.2.4). Catalysed by thymidine phosphorylase: LMI_1421.
- dTTP => dTMP. dTTP + H2O <=> dTMP + Diphosphate (R11323, EC 3.6.1.-). Catalysed by nucleoside triphosphate pyrophosphatase: LMI_2546, LMI_2685.
- Adenosine <=> Adenine. Adenosine + Orthophosphate <=> Adenine + alpha-D-Ribose 1-phosphate (R01561, EC 2.4.2.1). Catalysed by purine-nucleoside phosphorylase: xapA; purine-nucleoside/S-methyl-5'-thioadenosine phosphorylase / adenosine deaminase: LMI_1836.
- Xanthine => Xanthosine 5'-phosphate. Xanthosine 5'-phosphate + Diphosphate <=> Xanthine + 5-Phospho-alpha-D-ribose 1-diphosphate (R02142, EC 2.4.2.8). Catalysed by hypoxanthine phosphoribosyltransferase: LMI_1523.
- Xanthosine 5'-phosphate => Xanthosine. Xanthosine 5'-phosphate + H2O <=> Xanthosine + Orthophosphate (R02719, EC 3.1.3.5). Catalysed by 5'/3'-nucleotidase: surE.
- Xanthosine <=> Xanthine. Xanthosine + Orthophosphate <=> Xanthine + alpha-D-Ribose 1-phosphate (R02297, EC 2.4.2.1). Catalysed by purine-nucleoside phosphorylase: xapA.
- UTP => UMP. UTP + H2O <=> UMP + Diphosphate (R00662, EC 3.6.1.-). Catalysed by nucleoside triphosphate pyrophosphatase: LMI_2546, LMI_2685.
- CTP => CMP. CTP + H2O <=> CMP + Diphosphate (R00515, EC 3.6.1.-). Catalysed by nucleoside triphosphate pyrophosphatase: LMI_2546, LMI_2685.
- XTP => Xanthosine 5'-phosphate. XTP + H2O <=> Xanthosine 5'-phosphate + Diphosphate (R02720, EC 3.6.1.66). Catalysed by XTP/dITP diphosphohydrolase: LMI_0650.
- dIDP <=> dITP. ATP + dIDP <=> ADP + dITP (R03530, EC 2.7.4.6). Catalysed by nucleoside-diphosphate kinase: ndk.
- dITP => 2'-Deoxyinosine 5'-phosphate. dITP + H2O <=> 2'-Deoxyinosine 5'-phosphate + Diphosphate (R03531, EC 3.6.1.66). Catalysed by XTP/dITP diphosphohydrolase: LMI_0650.
- 2'-Deoxyinosine 5'-phosphate => Deoxyinosine. 2'-Deoxyinosine 5'-phosphate + H2O <=> Deoxyinosine + Orthophosphate (R12958, EC 3.1.3.5). Catalysed by 5'/3'-nucleotidase: surE.
- Deoxyinosine <=> Hypoxanthine. Deoxyinosine + Orthophosphate <=> Hypoxanthine + 2-Deoxy-D-ribose 1-phosphate (R02748, EC 2.4.2.1). Catalysed by purine-nucleoside phosphorylase: xapA.
- IDP <=> ITP. ATP + IDP <=> ADP + ITP (R00722, EC 2.7.4.6). Catalysed by nucleoside-diphosphate kinase: ndk.
- dAMP <=> dADP. ATP + dAMP <=> ADP + dADP (R01547, EC 2.7.4.3). Catalysed by adenylate kinase: adk.
- dAMP => Deoxyadenosine. dAMP + H2O <=> Deoxyadenosine + Orthophosphate (R02088, EC 3.1.3.5). Catalysed by 5'/3'-nucleotidase: surE.
- Deoxyadenosine => Deoxyinosine. Deoxyadenosine + H2O <=> Deoxyinosine + Ammonia (R02556, EC 3.5.4.4). Catalysed by adenosine deaminase: add, LMI_2762.
- Deoxyadenosine <=> Adenine. Deoxyadenosine + Orthophosphate <=> Adenine + 2-Deoxy-D-ribose 1-phosphate (R02557, EC 2.4.2.1). Catalysed by purine-nucleoside phosphorylase: xapA.

Modules complete in this genome
- Adenine ribonucleotide biosynthesis, IMP => ADP,ATP (M00049)
- Guanine ribonucleotide biosynthesis, IMP => GDP,GTP (M00050)
- Pyrimidine ribonucleotide biosynthesis, UMP => UDP/UTP,CDP/CTP (M00052)
- Deoxyribonucleotide biosynthesis, ADP/GDP/CDP/UDP => dATP/dGTP/dCTP/dUTP (M00053)
- Pyrimidine deoxyribonucleotide biosynthesis, UDP => dTTP (M00938)
